SRR9274948.asm1 (Gibbons-Lab/2021_microbiome_course_data): PHAs Metabolism
Organism: an organism or community that the file does not name
73 reactions and 1 gene.
The model file names no subsystems; reactions are grouped by the subsystem or pathway that their identifiers have in BiGG, VMH, KEGG or MetaCyc, so a group may be only a fragment of its pathway.

1. 3R  3 Hydroxyacyl CoANADP oxidoreductase
   3 oxo 4Z decenoyl CoA + H+ + NADPH ⇌ 3 Hydroxy 4Z decenoyl CoA + NADP+  (cytosol)

2. 3 hydroxyacyl Coa dehydratase   R  3 hydroxy  4Z  decenyl CoA
   3 Hydroxy 4Z decenoyl CoA ⇌ 2 trans 4 cis decadienoyl CoA + H2O  (cytosol)

3. R hydroxy phenyl acyl CoA thioesterase  C101
   3 Hydroxy 4Z decenoyl CoA + H2O → 3 Hydroxy 4Z decenic acid + CoA + H+  (cytosol)
   Genes: k141_47_166

4. R 3 Hydroxyacid Acyl CoA Synthetase  C101
   3 Hydroxy 4Z decenic acid + ATP + CoA → 3 Hydroxy 4Z decenoyl CoA + AMP + Diphosphate  (cytosol)

5. R  Hydroxyacyl CoANADP oxidoreductase
   3 oxo 5Z tetradecenyl CoA + H+ + NADPH ⇌ 3 hydroxy 5Z tetradecenyl CoA + NADP+  (cytosol)

6. 3 hydroxyacyl Coa dehydratase   3R  3 hydroxy  5Z  tetradecenyl CoA
   3 hydroxy 5Z tetradecenyl CoA ⇌ H2O + Trans cis tetradeca 2 5 dienoyl CoA  (cytosol)

7. R hydroxy acyl CoA thioesterase  C141
   3 hydroxy 5Z tetradecenyl CoA + H2O → 3 hydroxy 5Z tetradecenic acid + CoA + H+  (cytosol)
   Genes: k141_47_166

8. R 3 Hydroxyacid Acyl CoA Synthetase  C141
   3 hydroxy 5Z tetradecenic acid + ATP + CoA → 3 hydroxy 5Z tetradecenyl CoA + AMP + Diphosphate  (cytosol)

9. 3R  3 Hydroxyacyl CoANADP oxidoreductase
   3 oxoheptanoyl CoA + H+ + NADPH ⇌ 3 Hydroxyheptanoyl CoA + NADP+  (cytosol)

10. 3 hydroxyacyl Coa dehydratase   3R  3 hydroxyheptanoyl CoA
   3 Hydroxyheptanoyl CoA ⇌ H2O + Hep 2 enoyl CoA  (cytosol)

11. R hydroxy acyl CoA thioesterase  C70
   3 Hydroxyheptanoyl CoA + H2O → 3 hydroxyheptanoic acid + CoA + H+  (cytosol)
   Genes: k141_47_166

12. R 3 Hydroxyacid Acyl CoA Synthetase  C70
   3 hydroxyheptanoic acid + ATP + CoA → 3 Hydroxyheptanoyl CoA + AMP + Diphosphate  (cytosol)

13. 3R  3 Hydroxyacyl CoANADP oxidoreductase
   3 Oxononanoyl CoA + H+ + NADPH ⇌ 3 Hydroxynonanoyl CoA + NADP+  (cytosol)

14. 3 hydroxyacyl Coa dehydratase   3R  3 hydroxynonanoyl CoA
   3 Hydroxynonanoyl CoA ⇌ H2O + Nona 2 enoyl CoA  (cytosol)

15. R hydroxy acyl CoA thioesterase  C90
   3 Hydroxynonanoyl CoA + H2O → 3 hydroxynonanoic acid + CoA + H+  (cytosol)
   Genes: k141_47_166

16. R 3 Hydroxyacid Acyl CoA Synthetase  C90
   3 hydroxynonanoic acid + ATP + CoA → 3 Hydroxynonanoyl CoA + AMP + Diphosphate  (cytosol)

17. R  Hydroxyacyl CoANADP oxidoreductase
   3 Oxophenyldecanoyl CoA + H+ + NADPH ⇌ 3 Hydroxyphenyldecanoyl CoA + NADP+  (cytosol)

18. 3 hydroxyacyl Coa dehydratase   3R  3 hydroxyphenyldecanoyl CoA
   3 Hydroxyphenyldecanoyl CoA ⇌ H2O + Phenyl deca 2 enoyl CoA  (cytosol)

19. R hydroxy phenyl acyl CoA thioesterase  Phenyl C100
   3 Hydroxyphenyldecanoyl CoA + H2O → 3 Hydroxy 10 phenyldecanoic acid + CoA + H+  (cytosol)
   Genes: k141_47_166

20. R 3 Hydroxyacid Acyl CoA Synthetase  Phenyl C100
   3 Hydroxy 10 phenyldecanoic acid + ATP + CoA → 3 Hydroxyphenyldecanoyl CoA + AMP + Diphosphate  (cytosol)

21. R  Hydroxyacyl CoANADP oxidoreductase
   3 Oxophenylbutanoyl CoA + H+ + NADPH ⇌ 3 Hydroxyphenylbutanoyl CoA + NADP+  (cytosol)

22. 3 hydroxyacyl Coa dehydratase   3R  3 hydroxyphenylbutanoyl CoA
   3 Hydroxyphenylbutanoyl CoA ⇌ H2O + 4 Phenyl but 2 enoyl CoA  (cytosol)

23. R hydroxy phenyl acyl CoA thioesterase  Phenyl C40
   3 Hydroxyphenylbutanoyl CoA + H2O → 3 Hydroxyphenylbutanoic acid + CoA + H+  (cytosol)
   Genes: k141_47_166

24. R 3 Hydroxyacid Acyl CoA Synthetase  Phenyl C40
   3 Hydroxyphenylbutanoic acid + ATP + CoA → 3 Hydroxyphenylbutanoyl CoA + AMP + Diphosphate  (cytosol)

25. R  Hydroxyacyl CoANADP oxidoreductase
   3 Oxophenylpentanoyl CoA + H+ + NADPH ⇌ 3 Hydroxyphenylpentanoyl CoA + NADP+  (cytosol)

26. 3 hydroxyacyl Coa dehydratase   3R  3 hydroxyphenylpentanoyl CoA
   3 Hydroxyphenylpentanoyl CoA ⇌ H2O + Phenyl pent 2 enoyl CoA  (cytosol)

27. R hydroxy phenyl acyl CoA thioesterase  Phenyl C50
   3 Hydroxyphenylpentanoyl CoA + H2O → 3 Hydroxy 5 phenylpentanoic acic + CoA + H+  (cytosol)
   Genes: k141_47_166

28. R 3 Hydroxyacid Acyl CoA Synthetase  Phenyl C50
   3 Hydroxy 5 phenylpentanoic acic + ATP + CoA → 3 Hydroxyphenylpentanoyl CoA + AMP + Diphosphate  (cytosol)

29. R  Hydroxyacyl CoANADP oxidoreductase
   3 Oxophenylhexanoyl CoA + H+ + NADPH ⇌ 3 Hydroxyphenylhexanoyl CoA + NADP+  (cytosol)

30. 3 hydroxyacyl Coa dehydratase   3R  3 hydroxyphenylhexanoyl CoA
   3 Hydroxyphenylhexanoyl CoA ⇌ H2O + Phenyl hexa 2 enoyl CoA  (cytosol)

31. R hydroxy phenyl acyl CoA thioesterase  Phenyl C60
   3 Hydroxyphenylhexanoyl CoA + H2O → 3 Hydroxy 6 phenylhexanoic acid + CoA + H+  (cytosol)
   Genes: k141_47_166

32. R 3 Hydroxyacid Acyl CoA Synthetase  Phenyl C60
   3 Hydroxy 6 phenylhexanoic acid + ATP + CoA → 3 Hydroxyphenylhexanoyl CoA + AMP + Diphosphate  (cytosol)

33. R  Hydroxyacyl CoANADP oxidoreductase
   3 Oxophenylheptanoyl CoA + H+ + NADPH ⇌ 3 Hydroxyphenylheptanoyl CoA + NADP+  (cytosol)

34. 3 hydroxyacyl Coa dehydratase   3R  3 hydroxyphenylheptanoyl CoA
   3 Hydroxyphenylheptanoyl CoA ⇌ H2O + Phenyl hepta 2 enoyl CoA  (cytosol)

35. R hydroxy phenyl acyl CoA thioesterase  Phenyl C70
   3 Hydroxyphenylheptanoyl CoA + H2O → 3 Hydroxy 7 phenylheptanoic acid + CoA + H+  (cytosol)
   Genes: k141_47_166

36. R 3 Hydroxyacid Acyl CoA Synthetase  Phenyl C70
   3 Hydroxy 7 phenylheptanoic acid + ATP + CoA → 3 Hydroxyphenylheptanoyl CoA + AMP + Diphosphate  (cytosol)

37. R  Hydroxyacyl CoANADP oxidoreductase
   3 Oxophenyloctanoyl CoA + H+ + NADPH ⇌ 3 Hydroxyphenyloctanoyl CoA + NADP+  (cytosol)

38. 3 hydroxyacyl Coa dehydratase   3R  3 hydroxyphenyloctanoyl CoA
   3 Hydroxyphenyloctanoyl CoA ⇌ H2O + Phenyl octa 2 enoyl CoA  (cytosol)

39. R hydroxy phenyl acyl CoA thioesterase  Phenyl C80
   3 Hydroxyphenyloctanoyl CoA + H2O → 3 Hydroxy 8 phenyloctanoic acid + CoA + H+  (cytosol)
   Genes: k141_47_166

40. R 3 Hydroxyacid Acyl CoA Synthetase  Phenyl C80
   3 Hydroxy 8 phenyloctanoic acid + ATP + CoA → 3 Hydroxyphenyloctanoyl CoA + AMP + Diphosphate  (cytosol)

41. R  Hydroxyacyl CoANADP oxidoreductase
   3 Oxophenylnonanoyl CoA + H+ + NADPH ⇌ 3 Hydroxyphenylnonanoyl CoA + NADP+  (cytosol)

42. 3 hydroxyacyl Coa dehydratase   3R  3 hydroxyphenylnonanoyl CoA
   3 Hydroxyphenylnonanoyl CoA ⇌ H2O + Phenyl nona 2 enoyl CoA  (cytosol)

43. R hydroxy phenyl acyl CoA thioesterase  Phenyl C90
   3 Hydroxyphenylnonanoyl CoA + H2O → 3 Hydroxy 9 phenylnonanoic acid + CoA + H+  (cytosol)
   Genes: k141_47_166

44. R 3 Hydroxyacid Acyl CoA Synthetase  Phenyl C90
   3 Hydroxy 9 phenylnonanoic acid + ATP + CoA → 3 Hydroxyphenylnonanoyl CoA + AMP + Diphosphate  (cytosol)

45. R  Hydroxyacyl CoANADP oxidoreductase
   3 Oxo 6 acetylthiohexanoyl CoA + H+ + NADPH ⇌ 3 Hydroxy 6 acetylthiohexanoyl CoA + NADP+  (cytosol)

46. 3 hydroxyacyl Coa dehydratase   3R  3 hydroxy 6 acetylthiohexanoyl CoA
   3 Hydroxy 6 acetylthiohexanoyl CoA ⇌ 6 acetylthiohex 2 enoyl CoA + H2O  (cytosol)

47. R hydroxy acetylthio acyl CoA thioesterase  Acetylthio C60
   3 Hydroxy 6 acetylthiohexanoyl CoA + H2O → 3 Hydroxy 6acetylthiohexanoic acid + CoA + H+  (cytosol)
   Genes: k141_47_166

48. R 3 Hydroxyacid Acyl CoA Synthetase  Acetylthio C60
   3 Hydroxy 6acetylthiohexanoic acid + ATP + CoA → 3 Hydroxy 6 acetylthiohexanoyl CoA + AMP + Diphosphate  (cytosol)

49. R 3 Hydroxyacid Acyl CoA Synthetase  C100
   3 hydroxydecanoic acid + ATP + CoA → (R)-Hydroxydecanoyl-CoA + AMP + Diphosphate  (cytosol)

50. R hydroxy acyl CoA thioesterase  C100
   (R)-Hydroxydecanoyl-CoA + H2O → 3 hydroxydecanoic acid + CoA + H+  (cytosol)
   Genes: k141_47_166

51. R 3 Hydroxyacid Acyl CoA Synthetase  C120
   3 Hydroxydodecanoic acid + ATP + CoA → (R)-3-Hydroxydodecanoyl-CoA + AMP + Diphosphate  (cytosol)

52. R hydroxy acyl CoA thioesterase  C120
   (R)-3-Hydroxydodecanoyl-CoA + H2O → 3 Hydroxydodecanoic acid + CoA + H+  (cytosol)
   Genes: k141_47_166

53. R 3 Hydroxyacid Acyl CoA Synthetase  C121
   3 Hydroxydodecanoic 5 en acid + ATP + CoA → (R)-Hydroxydodecanoyl-5-en-CoA + AMP + Diphosphate  (cytosol)

54. R hydroxy acyl CoA thioesterase  C121
   (R)-Hydroxydodecanoyl-5-en-CoA + H2O → 3 Hydroxydodecanoic 5 en acid + CoA + H+  (cytosol)
   Genes: k141_47_166

55. R 3 Hydroxyacid Acyl CoA Synthetase  C121d6
   3 Hydroxydodecanoic 6 en acid + ATP + CoA → 3 hydroxy 6Z dodedecenyl CoA + AMP + Diphosphate  (cytosol)

56. R hydroxy acyl CoA thioesterase  C121d6
   3 hydroxy 6Z dodedecenyl CoA + H2O → 3 Hydroxydodecanoic 6 en acid + CoA + H+  (cytosol)
   Genes: k141_47_166

57. R 3 Hydroxyacid Acyl CoA Synthetase  C140
   3 Hydroxytetradecanoic acid + ATP + CoA → (R)-3-hydroxytetradecanoyl-coa + AMP + Diphosphate  (cytosol)

58. R hydroxy acyl CoA thioesterase  C140
   (R)-3-hydroxytetradecanoyl-coa + H2O → 3 Hydroxytetradecanoic acid + CoA + H+  (cytosol)
   Genes: k141_47_166

59. R 3 Hydroxyacid Acyl CoA Synthetase  C141
   3 hydroxy cis myristol 7 en + ATP + CoA → (R)-3-hydroxy-cis-myristol-7-eoyl-CoA + AMP + Diphosphate  (cytosol)

60. R hydroxy acyl CoA thioesterase  C141
   (R)-3-hydroxy-cis-myristol-7-eoyl-CoA + H2O → 3 hydroxy cis myristol 7 en + CoA + H+  (cytosol)
   Genes: k141_47_166

61. R 3 Hydroxyacid Acyl CoA Synthetase  C142
   3 hydroxy 5Z 8Z tetradecedienic acid + ATP + CoA → 3 hydroxy 5Z 8Z tetradecedienyl CoA + AMP + Diphosphate  (cytosol)

62. 3 hydroxyacyl Coa dehydratase   3R  3 hydroxy 5Z 8Z  tetradecedienyl CoA
   3 hydroxy 5Z 8Z tetradecedienyl CoA ⇌ H2O + Trans cis cis tetradec 2 5 8 trienoyl CoA  (cytosol)

63. R hydroxy acyl CoA thioesterase  C142
   3 hydroxy 5Z 8Z tetradecedienyl CoA + H2O → 3 hydroxy 5Z 8Z tetradecedienic acid + CoA + H+  (cytosol)
   Genes: k141_47_166

64. R 3 Hydroxyacid Acyl CoA Synthetase  C160
   3 Hydroxyhexadecanoic acid + ATP + CoA → 3 Hydroxyhexadecanoyl CoA + AMP + Diphosphate  (cytosol)

65. R hydroxy acyl CoA thioesterase  C160
   3 Hydroxyhexadecanoyl CoA + H2O → 3 Hydroxyhexadecanoic acid + CoA + H+  (cytosol)
   Genes: k141_47_166

66. R 3 Hydroxyacid Acyl CoA Synthetase  C50
   3 Hydroxypentanoic acid + ATP + CoA → 3 Hydroxpypentoyl CoA + AMP + Diphosphate  (cytosol)

67. R hydroxy acyl CoA thioesterase  C50
   3 Hydroxpypentoyl CoA + H2O → 3 Hydroxypentanoic acid + CoA + H+  (cytosol)
   Genes: k141_47_166

68. R 3 Hydroxyacid Acyl CoA Synthetase  C60
   3 hydroxyhexanoic acid + ATP + CoA → (R)-Hydroxyhexanoyl-CoA + AMP + Diphosphate  (cytosol)

69. R hydroxy acyl CoA thioesterase  C60
   (R)-Hydroxyhexanoyl-CoA + H2O → 3 hydroxyhexanoic acid + CoA + H+  (cytosol)
   Genes: k141_47_166

70. R 3 Hydroxyacid Acyl CoA Synthetase  C80
   3 hydroxyoctanoic acid + ATP + CoA → (R)-Hydroxyoctanoyl-CoA + AMP + Diphosphate  (cytosol)

71. R hydroxy acyl CoA thioesterase  C80
   (R)-Hydroxyoctanoyl-CoA + H2O → 3 hydroxyoctanoic acid + CoA + H+  (cytosol)
   Genes: k141_47_166

72. R 3 Hydroxyacid Acyl CoA Synthetase  Acetylthio C40
   3 Hydroxy 4 acetylthiobutanoic acid + ATP + CoA → 3 Hydroxy 4 acetylthiobutanyl CoA + AMP + Diphosphate  (cytosol)

73. R hydroxy acetylthio acyl CoA thioesterase  Acetylthio C40
   3 Hydroxy 4 acetylthiobutanyl CoA + H2O → 3 Hydroxy 4 acetylthiobutanoic acid + CoA + H+  (cytosol)
   Genes: k141_47_166